Thiamine metabolism in Lactobacillus acidophilus ATCC 4796
Subsystem of AGORA2 Lactobacillus acidophilus ATCC 4796, a genome-scale metabolic model of Lactobacillus acidophilus ATCC 4796, version 2.01. It holds 5 reactions and 6 genes.
Reactions are grouped by the subsystem they have in other AGORA2 strains.

1. hydroxymethylpyrimidine kinase (ATP), EC 2.7.1.49
   4-Amino-5-hydroxymethyl-2-methylpyrimidine + ATP → 4-Amino-2-methyl-5-phosphomethylpyrimidine + ADP + H+  (cytoplasm)
   Genes: 525306.3.peg.1678
   MetaNetX MNXR2985

2. phosphomethylpyrimidine kinase, EC 2.7.4.7
   4-Amino-2-methyl-5-phosphomethylpyrimidine + ATP → 2-Methyl-4-amino-5-hydroxymethylpyrimidine diphosphate + ADP  (cytoplasm)
   Genes: 525306.3.1678_18.peg
   MetaNetX MNXR69768

3. tRNA uracil 4-sulfurtransferase
   Adenylyl-[ThiS protein] + S-sulfanylcysteine-[IscS protein] + NADPH ⇌ AMP + HS-[IscS protein] + NADP+ + Thiocarboxy-[ThiS protein]  (cytoplasm)
   Genes: 525306.3.464_15.peg

4. thiazole phosphate synthesis
   ATP + L-cysteine + 1-deoxy-D-xylulose 5-phosphate + L-tyrosine → 4-Hydroxy-benzyl alcohol + 4-Methyl-5-(2-phosphoethyl)-thiazole + L-alanine + AMP + CO2 + H2O + H+ + Diphosphate  (cytoplasm)
   Genes: 525306.3.peg.463 or 525306.3.peg.877
   MetaNetX MNXR69971

5. Thiamin Pyrophosphokinase (Ec 2.7.6.2)
   ATP + Thiamin → AMP + H+ + Thiamine diphosphate  (cytoplasm)
   Genes: 525306.3.peg.1009
   KEGG R00619; MetaNetX MNXR104886